Reactions with no subsystem in an organism or community that the file does not name (part 3 of 3)
Subsystem of iHD666_fixed (opencobra/m_model_collection), a genome-scale metabolic model of an organism or community that the file does not name. It holds 1373 reactions.

- SUCCSAL + NADP -> SUCC + NADPH in the cell. AN3829.2b, no gene assigned.
- SUCCSAL + NADP -> SUCC + NADPH in the cell. AN0079.2b, no gene assigned.
- SUCCSAL + NADP -> SUCC + NADPH in the cell. AN7315.2b, no gene assigned.
- SUCCSAL + NADP -> SUCC + NADPH in the cell. AN4820.2b, no gene assigned.
- SUCCSAL + NADP -> SUCC + NADPH in the cell. AN1585.2b, no gene assigned.
- ATPm + ASPm + TRNAm -> AMPm + PPIm + ASPTRNAm in the cell. AN3073.2, no gene assigned.
- PPIm -> 2 PIm in the cell. AN2968.2b, no gene assigned.
- PPIm -> 2 PIm in the cell. AN0395.2b, no gene assigned.
- ATPm + ASPm + TRNAm -> AMPm + PPIm + ASPTRNAm in the cell. AN7479.2a, no gene assigned.
- ATPm + ASPm + TRNAm -> AMPm + PPIm + ASPTRNAm in the cell. AN4550.2a, no gene assigned.
- OAm -> CO2m + PYRm in the cell. AN6933.2d, no gene assigned.
- OAm -> CO2m + PYRm in the cell. AN6168.2d, no gene assigned.
- OAm -> Oxaloacetate_mit_drain_PRE in the cell. DRAIN_Oxaloacetate_mit_PRE, no gene assigned. Closed in the default model.
- ATPm + LYSm + LTRNAm -> AMPm + PPIm + LLTRNAm in the cell. AN1913.2b, no gene assigned.
- ATPm + LYSm + LTRNAm -> AMPm + PPIm + LLTRNAm in the cell. AN0428.2b, no gene assigned.
- ATPm + TRPm + TRNAm -> AMPm + PPIm + TRPTRNAm in the cell. AN6488.2, no gene assigned.
- ATPm -> ATP_mit_drain in the cell. DRAIN_ATP_mit, no gene assigned. Closed in the default model.
- SUCCOAm -> Succinyl-CoA mit drain PRE in the cell. DRAIN Succinyl-CoA mit PRE, no gene assigned. Closed in the default model.
- ACCOAm -> Acetyl-CoA mit drain PRE in the cell. DRAIN Acetyl-CoA mit PRE, no gene assigned. Closed in the default model.
- COA -> PAP + ACP in the cell. 2.7.8.7, no gene assigned.
- ATP + G -> ADP + 3PG in the cell. AN6943.2, no gene assigned.
- LAOL + NAD <-> LXUL + NADH in the cell. AN0942.2, no gene assigned.
- LXUL + NADPH <-> XOL + NADP in the cell. AN7590.2a, no gene assigned.
- LXUL + NADPH <-> XOL + NADP in the cell. AN8113.2a, no gene assigned.
- LXUL + NADPH <-> XOL + NADP in the cell. AN8819.2a, no gene assigned.
- XUL + NADH <-> XOL + NAD in the cell. AN9064.2a, no gene assigned.
- XUL + NADH <-> XOL + NAD in the cell. AN0423.2c, no gene assigned.
- XUL + NADH <-> XOL + NAD in the cell. AN2666.2a, no gene assigned.
- XYL + NADPH <-> XOL + NADP in the cell. AN9064.2e, no gene assigned.
- XYL + NADPH <-> XOL + NADP in the cell. AN0423.2g, no gene assigned.
- XYL + NADPH <-> XOL + NADP in the cell. AN2666.2e, no gene assigned.
- XOLe <-> XOL in the cell. Pcm_Xylitol, no gene assigned.
- XOL -> Xylitol_drain in the cell. DRAIN_Xylitol, no gene assigned. Closed in the default model.
- LAOL + NAD <-> LXUL + NADH in the cell. AN4336.2, no gene assigned.
- LAOL + NAD <-> LXUL + NADH in the cell. AN8552.2, no gene assigned.
- GLCN15LAC + H2O -> GLCNT in the cell. AN8977.2b, no gene assigned.
- GLCNTe <-> GLCNT in the cell. Pcm_D-Gluconate, no gene assigned.
- GLCNT -> D-Gluconate_drain in the cell. DRAIN_D-Gluconate, no gene assigned. Closed in the default model.
- 2 H2O2 -> 2 H2O + O2 in the cell. AN7388.2a, no gene assigned.
- 2 H2O2 -> 2 H2O + O2 in the cell. AN8637.2a, no gene assigned.
- 2 H2O2 -> 2 H2O + O2 in the cell. AN5918.2a, no gene assigned.
- 2 H2O2 -> 2 H2O + O2 in the cell. AN9339.2a, no gene assigned.
- 2 H2O2 -> 2 H2O + O2 in the cell. AN8553.2a, no gene assigned.
- MELI -> GLC + GLAC in the cell. AN7624.2, no gene assigned.
- GLAC + NADPH <-> GALOL + NADP in the cell. AN1679.2e, no gene assigned.
- GLAC + NADPH <-> GALOL + NADP in the cell. AN4829.2f, no gene assigned.
- GLAC + NADPH <-> GALOL + NADP in the cell. AN5986.2d, no gene assigned.
- GLAC + NADPH <-> GALOL + NADP in the cell. AN0423.2h, no gene assigned.
- GLAC + NADPH <-> GALOL + NADP in the cell. AN7193.2e, no gene assigned.
- GALOLe <-> GALOL in the cell. Pcm_Galactitol, no gene assigned.
- GALOL -> Galactitol_drain in the cell. DRAIN_Galactitol, no gene assigned. Closed in the default model.
- ATP + GLAC -> ADP + GAL1P in the cell. AN4957.2, no gene assigned.
- UTP + GAL1P <-> PPi + UDPGAL in the cell. AN6182.2a, no gene assigned.
- UDPGAL <-> UDPG in the cell. AN4727.2, no gene assigned.
- UDPGAL <-> UDPG in the cell. AN2951.2, no gene assigned.
- UDPGAL <-> UDPG in the cell. AN3432.2b, no gene assigned.
- PPi + UDPG <-> UTP + G1P in the cell. AN9148.2, no gene assigned.
- G6P <-> G1P in the cell. AN2867.2b, no gene assigned.
- UDPG + GAL1P <-> G1P + UDPGAL in the cell. AN6182.2b, no gene assigned.
- ATP + UTP + NH3 -> ADP + PI + CTP in the cell. AN0490.2b, no gene assigned.
- UDP + ATP <-> UTP + ADP in the cell. AN8216.2a, no gene assigned.
- UTP + MVL -> UDP + PMVL in the cell. AN3869.2d, no gene assigned.
- UDPG + G6P -> UDP + TRE6P in the cell. AN5523.2, no gene assigned.
- TRE6P + H2O -> TRE + PI in the cell. AN4262.2b, no gene assigned.
- TRE + H2O -> 2 DGLC in the cell. AN5635.2, no gene assigned.
- DGLC <-> 0.333333 GLC + 0.66666 bDGLC in the cell. NON_ENZ_2, no gene assigned.
- GLC <-> bDGLC in the cell. AN3432.2a, no gene assigned.
- GLC <-> bDGLC in the cell. AN1657.2, no gene assigned.
- GLC <-> bDGLC in the cell. AN3184.2, no gene assigned.
- ATP + bDGLC -> ADP + bDG6P in the cell. AN8689.2b, no gene assigned.
- bDG6P + H2O -> bDGLC + PI in the cell. AN2688.2b, no gene assigned.
- ATP + bDGLC -> ADP + bDG6P in the cell. AN2638.2b, no gene assigned.
- G6P <-> bDG6P in the cell. AN6037.2c, no gene assigned.
- bDG6P -> beta-D-Glucose 6-phosphate_drain_PRE in the cell. DRAIN beta-D-Glucose 6-phosphate PRE, no gene assigned. Closed in the default model.
- ATP + bDGLC -> ADP + bDG6P in the cell. AN7459.2b, no gene assigned.
- ATP + GLC -> ADP + G6P in the cell. AN7459.2a, no gene assigned.
- G6P + H2O -> GLC + PI in the cell. AN2688.2a, no gene assigned.
- ATP + GLC -> ADP + G6P in the cell. AN2638.2a, no gene assigned.
- G6P + NADP -> D6PGL + NADPH in the cell. AN2981.2, no gene assigned.
- D6PGL + H2O -> D6PGC in the cell. AN0285.2, no gene assigned.
- D6PGC + NADP -> RL5P + CO2 + NADPH in the cell. AN3954.2, no gene assigned.
- RL5P <-> XUL5P in the cell. AN7588.2, no gene assigned.
- D6PGC + NADP -> RL5P + CO2 + NADPH in the cell. AN1735.2, no gene assigned.
- D6PGC + H2O -> GLCNT + PI in the cell. AN2493.2, no gene assigned.
- D6PGC + H2O -> GLCNT + PI in the cell. AN4516.2, no gene assigned.
- D6PGC + H2O -> GLCNT + PI in the cell. AN9186.2, no gene assigned.
- D6PGC + H2O -> GLCNT + PI in the cell. AN7142.2, no gene assigned.
- D6PGC + H2O -> GLCNT + PI in the cell. AN4055.2, no gene assigned.
- D6PGC + H2O -> GLCNT + PI in the cell. AN1414.2, no gene assigned.
- UDPG + G6P -> UDP + TRE6P in the cell. AN8639.2, no gene assigned.
- TRE6P + H2O -> TRE + PI in the cell. AN3441.2, no gene assigned.
- TRE + H2O -> 2 DGLC in the cell. AN9340.2, no gene assigned.
- TREe <-> TRE in the cell. Pcm_Trehalose, no gene assigned.
- UDPG + G6P -> UDP + TRE6P in the cell. AN4262.2a, no gene assigned.
- G6P -> MI1P in the cell. AN7625.2, no gene assigned.
- MI1P -> MYOI + PI in the cell. AN1136.2, no gene assigned.
- G6P -> alpha-D-Glucose 6-phosphate_drain_PRE in the cell. DRAIN alpha-D-Glucose 6-phosphate PRE, no gene assigned. Closed in the default model.
- ATP + GLC -> ADP + G6P in the cell. AN8689.2a, no gene assigned.
- UDPG -> UDP + 13GLUCAN in the cell. AN3729.2, no gene assigned.
- 13GLUCAN -> Glucan_drain_X in the cell. DRAIN_Glucan_X, no gene assigned. Closed in the default model.
- UDPG -> UDP + 13GLUCAN in the cell. AN8846.2, no gene assigned.
- UDPG -> GLYCOGEN + UDP in the cell. AN8010.2, no gene assigned.
- GLYCOGEN + PI -> G1P in the cell. AN1015.2, no gene assigned.
- GLYCOGEN -> Glycogen_drain_X in the cell. DRAIN_Glycogen_X, no gene assigned. Closed in the default model.
- GLAC + NAD <-> GALN14LAC + NADH in the cell. AN2208.2, no gene assigned.
- GLAC + NAD <-> GALN14LAC + NADH in the cell. AN7353.2, no gene assigned.
- GLAC + NAD <-> GALN14LAC + NADH in the cell. AN3524.2, no gene assigned.
- MELI -> GLC + GLAC in the cell. AN9035.2, no gene assigned.
- MELI -> GLC + GLAC in the cell. AN7152.2, no gene assigned.
- MELI -> GLC + GLAC in the cell. AN8138.2, no gene assigned.
- MAN1P <-> MAN6P in the cell. AN5772.2, no gene assigned.
- GTP + MAN1P -> PPi + GDPMAN in the cell. AN5586.2, no gene assigned.
- IDOL + NAD -> SOR + NADH + H+ in the cell. AN9064.2f, no gene assigned.
- SOR + NADH <-> SOT + NAD in the cell. AN3531.2, no gene assigned.
- SOTe <-> SOT in the cell. Pcm_D-Sorbitol, no gene assigned.
- SOT -> D-Sorbitol_drain in the cell. DRAIN_D-Sorbitol, no gene assigned. Closed in the default model.
- SOR + NADPH -> SOT + NADP in the cell. AN7590.2d, no gene assigned.
- SOR + NADPH -> SOT + NADP in the cell. AN8113.2d, no gene assigned.
- SOR + NADPH -> SOT + NADP in the cell. AN8819.2d, no gene assigned.
- IDOL + NAD -> SOR + NADH + H+ in the cell. AN2666.2f, no gene assigned.
- IDOL + NAD -> SOR + NADH + H+ in the cell. AN8109.2, no gene assigned.
- ATP + GLCN -> ADP + GA6P in the cell. AN7459.2e, no gene assigned.
- ATP + GLCN -> ADP + GA6P in the cell. AN2638.2e, no gene assigned.
- ATP + GLCN -> ADP + GA6P in the cell. AN8689.2e, no gene assigned.
- STARe -> GLCe in the cell. AN3402.2a, no gene assigned.
- DGLCe <-> 0.333333 GLCe + 0.66666 bDGLCe in the cell. NON_ENZ_1, no gene assigned.
- GLCe -> GLC in the cell. AN6923.2b, no gene assigned.
- bDGLCe + O2e <-> GLCN15LACe + H2O2e in the cell. AN7890.2, no gene assigned.
- bDGLCe + O2e <-> GLCN15LACe + H2O2e in the cell. AN4006.2, no gene assigned.
- GLCN15LACe + H2Oe -> GLCNTe in the cell. AN8977.2a, no gene assigned.
- GLCNTe -> D-Gluconate_input in the cell. INPUT_D-Gluconate, no gene assigned.
- 2 H2O2e -> 2 H2Oe + O2e in the cell. AN7388.2b, no gene assigned.
- MLTe + H2Oe -> 2 GLCe in the cell. AN2017.2b, no gene assigned.
- MLTe + H2Oe -> 2 GLCe in the cell. AN4843.2b, no gene assigned.
- MLTe + H2Oe -> 2 GLCe in the cell. AN3516.2b, no gene assigned.
- MLTe + H2Oe -> 2 GLCe in the cell. AN7345.2b, no gene assigned.
- MLTe + H2Oe -> 2 GLCe in the cell. AN0941.2b, no gene assigned.
- MLTe + H2Oe -> 2 GLCe in the cell. AN8953.2b, no gene assigned.
- LACTe + H2Oe -> GLCe + GLACe in the cell. AN0756.2b, no gene assigned.
- GLACe -> GLAC in the cell. AN6923.2a, no gene assigned.
- GLACe -> D-Galactose_input in the cell. INPUT_D-Galactose, no gene assigned.
- LACTe + H2Oe -> GLCe + GLACe in the cell. AN0980.2b, no gene assigned.
- LACTe + H2Oe -> GLCe + GLACe in the cell. AN3201.2b, no gene assigned.
- LACTe + H2Oe -> GLCe + GLACe in the cell. AN2463.2b, no gene assigned.
- CELLUe + H2Oe -> CELLOBe + DGLCe + CELLOTe in the cell. AN0494.2a, no gene assigned.
- CELLOBe -> 13GLUCANe in the cell. AN3418.2b, no gene assigned.
- 13GLUCANe -> GLCe in the cell. AN1155.2, no gene assigned.
- 13GLUCANe -> GLCe in the cell. AN4052.2, no gene assigned.
- 13GLUCANe -> GLCe in the cell. AN0550.2, no gene assigned.
- 13GLUCANe -> GLCe in the cell. AN8480.2, no gene assigned.
- 13GLUCANe -> GLCe in the cell. AN7533.2, no gene assigned.
- 13GLUCANe -> GLCe in the cell. AN4825.2, no gene assigned.
- 13GLUCANe -> GLCe in the cell. AN0779.2, no gene assigned.
- 13GLUCANe -> GLCe in the cell. AN4852.2, no gene assigned.
- 13GLUCANe -> Glucan_input in the cell. INPUT_Glucan, no gene assigned.
- CELLOBe -> 13GLUCANe in the cell. AN5214.2b, no gene assigned.
- CELLOBe -> 13GLUCANe in the cell. AN1285.2b, no gene assigned.
- CELLOBe -> 13GLUCANe in the cell. AN0494.2c, no gene assigned.
- CELLOBe -> 13GLUCANe in the cell. AN0452.2b, no gene assigned.
- CELLOBe -> Cellobiose_input in the cell. INPUT_Cellobiose, no gene assigned.
- CELLOTe -> Cellotriose_input in the cell. INPUT_Cellotriose, no gene assigned.
- DGLCe -> DGLC in the cell. Dcm_D-Glucose, no gene assigned.
- DGLCe -> DGLC in the cell. Pcm_D-Glucosea, no gene assigned.
- DGLCe -> DGLC in the cell. Pcm_D-Glucoseb, no gene assigned.
- CELLUe + H2Oe -> CELLOBe + DGLCe + CELLOTe in the cell. AN5176.2, no gene assigned.
- CELLUe + H2Oe -> CELLOBe + DGLCe + CELLOTe in the cell. AN5282.2, no gene assigned.
- CELLUe + H2Oe -> CELLOBe + DGLCe + CELLOTe in the cell. AN1273.2, no gene assigned.
- H2Oe <-> H2O in the cell. Dcm_H2O, no gene assigned.
- O2e -> O2 in the cell. Dcm_O2, no gene assigned.
- 2 H2O2e -> 2 H2Oe + O2e in the cell. AN8637.2b, no gene assigned.
- 2 H2O2e -> 2 H2Oe + O2e in the cell. AN5918.2b, no gene assigned.
- 2 H2O2e -> 2 H2Oe + O2e in the cell. AN9339.2b, no gene assigned.
- 2 H2O2e -> 2 H2Oe + O2e in the cell. AN8553.2b, no gene assigned.
- bDGLCe -> bDGLC in the cell. AN6923.2c, no gene assigned.
- STARe -> GLCe in the cell. AN2018.2a, no gene assigned.
- GLYCOGENe -> GLCe in the cell. AN3402.2b, no gene assigned.
- GLYCOGENe -> GLCe in the cell. AN2018.2b, no gene assigned.
- AMYLSe -> AMYLPe in the cell. AN2314.2, no gene assigned.
- AMYLPe -> Amylopectin_input in the cell. INPUT_Amylopectin, no gene assigned.
- CELLUe -> 13GLUCANe in the cell. AN3418.2a, no gene assigned.
- CELLUe -> 13GLUCANe in the cell. AN5214.2a, no gene assigned.
- CELLUe -> 13GLUCANe in the cell. AN1285.2a, no gene assigned.
- CELLUe -> 13GLUCANe in the cell. AN0494.2b, no gene assigned.
- CELLUe -> 13GLUCANe in the cell. AN0452.2a, no gene assigned.
- MANNANe -> MANe in the cell. AN0787.2a, no gene assigned.
- MANe -> MAN in the cell. AN6923.2e, no gene assigned.
- ATP + MAN -> ADP + MAN6P in the cell. AN7459.2c, no gene assigned.
- ATP + MAN -> ADP + MAN6P in the cell. AN2638.2c, no gene assigned.
- ATP + MAN -> ADP + MAN6P in the cell. AN8689.2c, no gene assigned.
- MANe -> D-Mannose_input in the cell. INPUT_D-Mannose, no gene assigned.
- MANNANe -> MANe in the cell. AN3733.2a, no gene assigned.
- MANNANe -> MANe in the cell. AN5748.2, no gene assigned.
- MANNANe -> MANe in the cell. AN0551.2, no gene assigned.
- MANNANe -> MANe in the cell. AN2936.2, no gene assigned.
- MANNANe -> MANe in the cell. AN3566.2, no gene assigned.
- MANNANe -> MANe in the cell. AN0787.2b, no gene assigned.
- MANNANe -> MANe in the cell. AN3733.2b, no gene assigned.
- PECTATEe -> GALUNTe in the cell. AN4372.2, no gene assigned.
- GALUNTe -> GALUNT in the cell. Pcm_D-Galacturonate, no gene assigned.
- GALUNT -> D-Galacturonate_drain in the cell. DRAIN_D-Galacturonate, no gene assigned. Closed in the default model.
- GALUNTe -> D-Galacturonate_input in the cell. INPUT_D-Galacturonate, no gene assigned.
- ARABINe -> LARABe in the cell. AN1571.2, no gene assigned.
- LARABe -> LARAB in the cell. Pcm_L-Arabinose, no gene assigned.
- LARABe -> L-Arabinose_input in the cell. INPUT_L-Arabinose, no gene assigned.
- ARABINe -> LARABe in the cell. AN2541.2, no gene assigned.
- ARABINe -> LARABe in the cell. AN9520.2, no gene assigned.
- ARABINe -> LARABe in the cell. AN2632.2, no gene assigned.
- ARABINe -> LARABe in the cell. AN2534.2, no gene assigned.
- ARABINe -> LARABe in the cell. AN8007.2, no gene assigned.
- XYLANe -> XYLe in the cell. AN2359.2, no gene assigned.
- XYLe -> XYL in the cell. Pcm_D-Xylose, no gene assigned.
- XYLe -> D-Xylose_input in the cell. INPUT_D-Xylose, no gene assigned.
- XYLANe -> XYLe in the cell. AN8401.2, no gene assigned.
- XYLANe -> XYLe in the cell. AN3613.2, no gene assigned.
- XYLANe -> XYLe in the cell. AN9365.2, no gene assigned.
- XYLANe -> XYLe in the cell. AN1818.2, no gene assigned.
- XYLANe -> XYLe in the cell. AN7401.2, no gene assigned.
- PPi -> 2 PI in the cell. AN2968.2a, no gene assigned.
- PPi -> 2 PI in the cell. AN0395.2a, no gene assigned.
- NADPH + O2 -> NADP + H2O2 in the cell. AN5457.2a, no gene assigned.
- SAM <-> DSAM + CO2 in the cell. AN8231.2, no gene assigned.
- GBAD -> GBAT + NH3 in the cell. AN8777.2a, no gene assigned.
- GBAD -> GBAT + NH3 in the cell. AN6519.2a, no gene assigned.
- GBAD -> GBAT + NH3 in the cell. AN3957.2a, no gene assigned.
- GBAD -> GBAT + NH3 in the cell. AN9400.2, no gene assigned.
- SLF + ATP -> PPi + APS in the cell. AN4769.2, no gene assigned.
- APS + ATP -> ADP + PAPS in the cell. AN1194.2, no gene assigned.
- THRm -> NH3m + OBUTm in the cell. AN3830.2, no gene assigned.
- NH3 <-> NH3m in the cell. Dmm_NH3, no gene assigned.
- THRm -> NH3m + OBUTm in the cell. AN4217.2b, no gene assigned.
- THRm -> NH3m + OBUTm in the cell. AN2525.2, no gene assigned.
- CBHCAP <-> IPPMAL in the cell. AN5886.2a, no gene assigned.
- PPMAL <-> IPPMAL in the cell. AN5886.2b, no gene assigned.
- IPPMAL + NAD -> NADH + OICAP + CO2 in the cell. AN0912.2, no gene assigned.
- IPPMAL + NAD -> NADH + OICAP + CO2 in the cell. AN2793.2, no gene assigned.
- HCITm <-> HACNm in the cell. AN6639.2, no gene assigned.
- HICITm <-> HACNm in the cell. AN6521.2, no gene assigned.
- SAH -> HCYS + ADN in the cell. AN1263.2, no gene assigned.
- SAM + CALH -> SAH + DPTH in the cell. AN0720.2, no gene assigned.
- PAD -> PAC + NH3 in the cell. AN8777.2b, no gene assigned.
- PAD -> PAC + NH3 in the cell. AN6519.2b, no gene assigned.
- PAD -> PAC + NH3 in the cell. AN3957.2b, no gene assigned.
- PAD -> PAC + NH3 in the cell. AN2829.2a, no gene assigned.
- IAD -> IAC + NH3 in the cell. AN8777.2c, no gene assigned.
- IAD -> IAC + NH3 in the cell. AN6519.2c, no gene assigned.
- IAD -> IAC + NH3 in the cell. AN3957.2c, no gene assigned.
- IAD -> IAC + NH3 in the cell. AN2829.2b, no gene assigned.
- PHC + NADPH -> HPRO + NADP in the cell. AN7387.2b, no gene assigned.
- PHC + NADH -> HPRO + NAD in the cell. AN7387.2c, no gene assigned.
- APROP -> ALA + NH3 in the cell. AN3656.2a, no gene assigned.
- ACYBUT -> GLU + NH3 in the cell. AN5486.2, no gene assigned.
- TCOA + GLP -> COA + TGLP in the cell. AN3839.2, no gene assigned.
- ATP -> cAMP + PPi in the cell. AN3913.2, no gene assigned.
- cAMP -> AMP in the cell. AN0829.2, no gene assigned.
- cAMP -> AMP in the cell. AN2740.2a, no gene assigned.
- AMP -> IMP + NH3 in the cell. AN8872.2a, no gene assigned.
- cdAMP -> dAMP in the cell. AN2740.2b, no gene assigned.
- dAMP -> DA + PI in the cell. AN5939.2c, no gene assigned.
- DA -> DIN + NH3 in the cell. AN6078.2b, no gene assigned.
- dAMP -> DA + PI in the cell. AN5336.2c, no gene assigned.
- dAMP -> DA + PI in the cell. AN5655.2c, no gene assigned.
- cIMP -> IMP in the cell. AN2740.2c, no gene assigned.
- cGMP -> GMP in the cell. AN2740.2d, no gene assigned.
- cCMP -> CMP in the cell. AN2740.2e, no gene assigned.
- ATN <-> ATT in the cell. AN4603.2, no gene assigned.
- ATP + AMP <-> 2 ADP in the cell. AN5122.2a, no gene assigned.
- GTP + AMP <-> ADP + GDP in the cell. AN5122.2b, no gene assigned.
- GDP + ATP <-> GTP + ADP in the cell. AN8216.2h, no gene assigned.
- CMP -> CYTS + R5P in the cell. AN4389.2, no gene assigned.
- CYTS -> URA + NH3 in the cell. AN4228.2, no gene assigned.
- dGMP -> DG + PI in the cell. AN5939.2d, no gene assigned.
- dGMP -> DG + PI in the cell. AN5336.2d, no gene assigned.
- dGMP -> DG + PI in the cell. AN5655.2d, no gene assigned.
- dCMP -> DC + PI in the cell. AN5939.2e, no gene assigned.
- DC -> NH3 + DU in the cell. AN8571.2b, no gene assigned.
- dCMP -> DC + PI in the cell. AN5336.2e, no gene assigned.
- dCMP -> DC + PI in the cell. AN5655.2e, no gene assigned.
- CMP -> CYTD + PI in the cell. AN5939.2f, no gene assigned.
- CYTD + GTP -> GDP + CMP in the cell. AN7502.2b, no gene assigned.
- CYTD -> URI + NH3 in the cell. AN8571.2a, no gene assigned.
- CMP -> CYTD + PI in the cell. AN5336.2f, no gene assigned.
- CMP -> CYTD + PI in the cell. AN5655.2f, no gene assigned.
- AMP -> PI + ADN in the cell. AN5939.2g, no gene assigned.
- AMP -> PI + ADN in the cell. AN5336.2g, no gene assigned.
- AMP -> PI + ADN in the cell. AN5655.2g, no gene assigned.
- GTP -> GSN + 3 PI in the cell. AN6189.2a, no gene assigned.
- AMP -> AD + R5P in the cell. AN8872.2b, no gene assigned.
- ATP + LCCA + COA <-> AMP + PPi + ACOA in the cell. AN8280.2, no gene assigned.
- ATP + LCCA + COA <-> AMP + PPi + ACOA in the cell. AN6014.2, no gene assigned.
- ATP + LCCA + COA <-> AMP + PPi + ACOA in the cell. AN0649.2, no gene assigned.
- HACOA + NAD <-> OACOA + NADH in the cell. AN7111.2, no gene assigned.
- HACOA + NAD <-> OACOA + NADH in the cell. AN9041.2, no gene assigned.
- HACOA + NAD <-> OACOA + NADH in the cell. AN4934.2, no gene assigned.
- OACOA + COA -> ACOA + ACCOA in the cell. AN5646.2, no gene assigned.
- OACOA + COA -> ACOA + ACCOA in the cell. AN1050.2, no gene assigned.
- OACOA + COA -> ACOA + ACCOA in the cell. AN5698.2a, no gene assigned.
- MALACPm + ACACPm -> ACPm + CO2m + 3OACPm in the cell. AN7489.2, no gene assigned.
- 3HPACP <-> 2HDACP in the cell. AN9408.2b, no gene assigned.
- 3HPACP <-> 2HDACP in the cell. AN7873.2b, no gene assigned.
- 3HPACP <-> 2HDACP in the cell. AN3381.2b, no gene assigned.
- AACP + NAD <-> 23DAACP + NADH in the cell. AN9408.2c, no gene assigned.
- AACP + NAD <-> 23DAACP + NADH in the cell. AN7873.2c, no gene assigned.
- AACP + NAD <-> 23DAACP + NADH in the cell. AN3381.2c, no gene assigned.
- ATP + CHO -> ADP + PCHO in the cell. AN0929.2, no gene assigned.
- ATP + ETHM -> ADP + PETHM in the cell. AN1141.2, no gene assigned.
- DGPP -> PA + PI in the cell. AN2124.2b, no gene assigned.
- DGPP -> PA + PI in the cell. AN1671.2b, no gene assigned.
- MVL + COA + 2 NADP <-> H3MCOA + 2 NADPH in the cell. AN3817.2, no gene assigned.
- MVL + COA + 2 NADP <-> H3MCOA + 2 NADPH in the cell. AN1593.2, no gene assigned.
- ATP + MVL -> ADP + PMVL in the cell. AN3869.2a, no gene assigned.
- GTP + MVL -> GDP + PMVL in the cell. AN3869.2c, no gene assigned.
- ACNL -> INAC + NH3 in the cell. AN3656.2b, no gene assigned.
- ATP + H2O -> ADP + PI + H+ in the cell. m_ATP, no gene assigned.
- CO2e <-> CO2 in the cell. Dcm_CO2, no gene assigned.
- ETHe <-> ETH in the cell. Dcm_Ethanol, no gene assigned.
- ETH <-> ETHm in the cell. Dmm_Ethanol, no gene assigned. Closed in the default model.
- ETH -> Ethanol_drain in the cell. DRAIN_Ethanol, no gene assigned. Closed in the default model.
- METHOLe <-> METHOL in the cell. Dcm_Methanol, no gene assigned.
- METHOL + NAD <-> FALD + NADH in the cell. AN3741.2d, no gene assigned.
- METHOL + NAD <-> FALD + NADH in the cell. AN2286.2a, no gene assigned.
- METHOL + NAD <-> FALD + NADH in the cell. AN8979.2a, no gene assigned.
- METHOL + NAD <-> FALD + NADH in the cell. AN7632.2a, no gene assigned.
- METHOL -> Methanol_drain in the cell. DRAIN_Methanol, no gene assigned. Closed in the default model.
- LLACe <-> LLAC in the cell. Dcm_L-Lactate, no gene assigned.
- LLAC + NAD -> PYR + NADH in the cell. AN5842.2, no gene assigned.
- LLAC + NAD -> PYR + NADH in the cell. AN6499.2a, no gene assigned.
- LLAC + NAD -> PYR + NADH in the cell. AN5031.2a, no gene assigned.
- LLAC -> L-Lactate_drain in the cell. DRAIN_L-Lactate, no gene assigned. Closed in the default model.
- O2 <-> O2m in the cell. Dmm_O2, no gene assigned.
- H2Og <-> H2O in the cell. Dgm_H2O, no gene assigned.
- O2g <-> O2 in the cell. Dgm_O2, no gene assigned.
- LACTe -> LACT in the cell. Pcm_Lactose, no gene assigned.
- LACT + H2O -> GLC + GLAC in the cell. AN0756.2a, no gene assigned.
- LACT + H2O -> GLC + GLAC in the cell. AN0980.2a, no gene assigned.
- LACT + H2O -> GLC + GLAC in the cell. AN3201.2a, no gene assigned.
- LACT + H2O -> GLC + GLAC in the cell. AN2463.2a, no gene assigned.
- MLTe -> MLT in the cell. Pcm_Maltose, no gene assigned.
- MLT + H2O -> 2 GLC in the cell. AN2017.2a, no gene assigned.
- MLT + H2O -> 2 GLC in the cell. AN4843.2a, no gene assigned.
- MLT + H2O -> 2 GLC in the cell. AN3516.2a, no gene assigned.
- MLT + H2O -> 2 GLC in the cell. AN7345.2a, no gene assigned.
- MLT + H2O -> 2 GLC in the cell. AN0941.2a, no gene assigned.
- MLT + H2O -> 2 GLC in the cell. AN8953.2a, no gene assigned.
- FRUe -> FRU in the cell. AN6923.2d, no gene assigned.
- SORe -> SOR in the cell. AN6923.2f, no gene assigned.
- ARABe -> ARAB in the cell. Pcm_D-Arabinose, no gene assigned.
- ARAB + NAD -> ARABLAC + NADH + H+ in the cell. AN5563.2d, no gene assigned.
- ARAB + NAD -> ARABLAC + NADH + H+ in the cell. AN5986.2b, no gene assigned.
- ARAB + NADP -> ARABLAC + NADPH + H+ in the cell. AN5563.2e, no gene assigned.
- ARAB + NADP -> ARABLAC + NADPH + H+ in the cell. AN5986.2c, no gene assigned.
- RIBe -> RIB in the cell. Pcm_D-Ribose, no gene assigned.
- RLe -> RL in the cell. Pcm_D-Ribulose, no gene assigned.
- ATP + RL -> ADP + RL5P in the cell. AN6985.2, no gene assigned.
- ATP + RL -> ADP + RL5P in the cell. AN1568.2, no gene assigned.
- XULe -> XUL in the cell. Pcm_D-Xylulose, no gene assigned.
- XUL + NADPH -> XOL + NADP in the cell. AN9064.2b, no gene assigned.
- XUL + NADPH -> XOL + NADP in the cell. AN0423.2d, no gene assigned.
- XUL + NADPH -> XOL + NADP in the cell. AN2666.2b, no gene assigned.
- XUL + NADPH <-> AOL + NADP in the cell. AN9064.2d, no gene assigned.
- XUL + NADPH <-> AOL + NADP in the cell. AN0423.2f, no gene assigned.
- XUL + NADPH <-> AOL + NADP in the cell. AN2666.2d, no gene assigned.
- AOL + NADP <-> XUL + NADPH in the cell. AN7590.2b, no gene assigned.
- AOL + NADP <-> XUL + NADPH in the cell. AN8113.2b, no gene assigned.
- AOL + NADP <-> XUL + NADPH in the cell. AN8819.2b, no gene assigned.
- ATP + XUL -> ADP + XUL5P in the cell. AN8790.2, no gene assigned.
- AOLe <-> AOL in the cell. Pcm_D-Arabitol, no gene assigned.
- AOL -> D-Arabitol_drain in the cell. DRAIN_D-Arabitol, no gene assigned. Closed in the default model.
- LXULe -> LXUL in the cell. Pcm_L-Xylulose, no gene assigned.
- Ee -> E in the cell. Pcm_D-Erythrose, no gene assigned.
- E + NADPH <-> EOL + NADP in the cell. AN5563.2c, no gene assigned.
- E + NADPH <-> EOL + NADP in the cell. AN1679.2c, no gene assigned.
- E + NADPH <-> EOL + NADP in the cell. AN4829.2d, no gene assigned.
- E + NADPH <-> EOL + NADP in the cell. AN7193.2c, no gene assigned.
- E + NADPH <-> EOL + NADP in the cell. AN1679.2d, no gene assigned.
- E + NADPH <-> EOL + NADP in the cell. AN4829.2e, no gene assigned.
- E + NADPH <-> EOL + NADP in the cell. AN5986.2a, no gene assigned.
- E + NADPH <-> EOL + NADP in the cell. AN0423.2b, no gene assigned.
- E + NADPH <-> EOL + NADP in the cell. AN7193.2d, no gene assigned.
- EOLe <-> EOL in the cell. Pcm_Erythritol, no gene assigned.
- EOL -> Erythritol_drain in the cell. DRAIN_Erythritol, no gene assigned. Closed in the default model.
- ITC -> ITCe in the cell. Pcm_Itaconate, no gene assigned.
- ITCe -> Itaconate_input in the cell. INPUT_Itaconate, no gene assigned.
- GALNTe <-> GALNT in the cell. Pcm_D-Galactonate, no gene assigned.
- GALNT <-> 2D3DGALT + H2O in the cell. AN7358.2, no gene assigned.
- GALNT <-> 2D3DGALT + H2O in the cell. AN5138.2, no gene assigned.
- GALNT -> D-Galactonate_drain in the cell. DRAIN_D-Galactonate, no gene assigned. Closed in the default model.
- TARe <-> TAR in the cell. Pcm_Tartrate, no gene assigned.
- TAR + NAD <-> OXGLY + NADH in the cell. AN4003.2, no gene assigned.
- TAR + NAD <-> OXGLY + NADH in the cell. AN4822.2, no gene assigned.
- TAR -> Tartrate_drain in the cell. DRAIN_Tartrate, no gene assigned. Closed in the default model.
- PROPe <-> PROP in the cell. Pcm_Propanoate, no gene assigned.
- ATP + PROP + COA -> AMP + PPi + PROPCOA in the cell. AN5626.2a, no gene assigned.
- ATP + PROP + COA -> AMP + PPi + PROPCOA in the cell. AN5833.2a, no gene assigned.
- PROP -> Propanoate_drain in the cell. DRAIN_Propanoate, no gene assigned. Closed in the default model.
- GLYe -> GLY in the cell. Pcm_Glycine, no gene assigned.
- ALAe -> ALA in the cell. Pcm_L-Alanine, no gene assigned.
- ARGe -> ARG in the cell. Pcm_L-Arginine, no gene assigned.
- ASNe -> ASN in the cell. Pcm_L-Asparagine, no gene assigned.
- ASPe -> ASP in the cell. Pcm_L-Aspartate, no gene assigned.
- CYSe -> CYS in the cell. Pcm_L-Cysteine, no gene assigned.
- GLUe -> GLU in the cell. Pcm_L-Glutamate, no gene assigned.
- GLNe -> GLN in the cell. Pcm_L-Glutamine, no gene assigned.
- HISe -> HIS in the cell. Pcm_L-Histidine, no gene assigned.
- ILEe -> ILE in the cell. Pcm_L-Isoleucine, no gene assigned.
- LEUe -> LEU in the cell. Pcm_L-Leucine, no gene assigned.
- LYSe -> LYS in the cell. Pcm_L-Lysine, no gene assigned.
- METe -> MET in the cell. Pcm_L-Methionine, no gene assigned.
- PHEe -> PHE in the cell. Pcm_L-Phenylalanine, no gene assigned.
- PROe -> PRO in the cell. Pcm_L-Proline, no gene assigned.
- SERe -> SER in the cell. Pcm_L-Serine, no gene assigned.
- THRe -> THR in the cell. Pcm_L-Threonine, no gene assigned.
- TRPe -> TRP in the cell. Pcm_L-Tryptophan, no gene assigned.
- TYRe -> TYR in the cell. Pcm_L-Tyrosine, no gene assigned.
- VALe -> VAL in the cell. Pcm_L-Valine, no gene assigned.
- CO2e -> CO2_input in the cell. INPUT_CO2, no gene assigned.
- NH3_input -> NH3e in the cell. INPUT_NH3, no gene assigned.
- NH3e -> NH3 in the cell. AN1181.2, no gene assigned.
- NH3e -> NH3 in the cell. AN7463.2, no gene assigned.
- HNO3_input -> HNO3e in the cell. INPUT_HNO3, no gene assigned.
- HNO3e -> HNO3 in the cell. AN1008.2, no gene assigned.
- HNO3 + NADPH + H+ -> HNO2 + NADP + H2O in the cell. AN1006.2, no gene assigned.
- HNO2 + 3 NADPH + 3 H+ -> NH4OH + 3 NADP + H2O in the cell. AN1007.2a, no gene assigned.
- NH4OH <-> NH3 + OH- in the cell. NON_ENZ_6, no gene assigned.
- HNO2 + 3 NADPH + 3 H+ -> NH4OH + 3 NADP + H2O in the cell. AN1007.2b, no gene assigned.
- HNO3e -> HNO3 in the cell. AN0399.2, no gene assigned.
- O2_input -> O2e in the cell. INPUT_O2, no gene assigned.
- H3PO4_input -> PIe in the cell. INPUT_H3PO4, no gene assigned.
- PIe -> PI in the cell. Pcm_H3PO4, no gene assigned.
- H2SO3_input -> H2SO3e in the cell. INPUT_H2SO3, no gene assigned.
- H2SO3e -> H2SO3 in the cell. Pcm_H2SO3, no gene assigned.
- D-Glucose_input -> DGLCe in the cell. INPUT_D-Glucose, no gene assigned.
- FRUe -> D-Fructose_input in the cell. INPUT_D-Fructose, no gene assigned.
- SORe -> L-Sorbose_input in the cell. INPUT_L-Sorbose, no gene assigned.
- ARABe -> D-Arabinose_input in the cell. INPUT_D-Arabinose, no gene assigned.
- RIBe -> D-Ribose_input in the cell. INPUT_D-Ribose, no gene assigned.
- RLe -> D-Ribulose_input in the cell. INPUT_D-Ribulose, no gene assigned.
- XULe -> D-Xylulose_input in the cell. INPUT_D-Xylulose, no gene assigned.
- LXULe -> L-Xylulose_input in the cell. INPUT_L-Xylulose, no gene assigned.
- Ee -> D-Erythrose_input in the cell. INPUT_D-Erythrose, no gene assigned.
- LACTe -> Lactose_input in the cell. INPUT_Lactose, no gene assigned.
- MLTe -> Maltose_input in the cell. INPUT_Maltose, no gene assigned.
- PECTATEe -> Pectate_input in the cell. INPUT_Pectate, no gene assigned.
- CELLUe -> Cellulose_input in the cell. INPUT_Cellulose, no gene assigned.
- AMYLSe -> Amylose_input in the cell. INPUT_Amylose, no gene assigned.
- GLYCOGENe -> Glycogen_input in the cell. INPUT_Glycogen, no gene assigned.
- STARe -> Starch_input in the cell. INPUT_Starch, no gene assigned.
- MANNANe -> Mannan_input in the cell. INPUT_Mannan, no gene assigned.
- ARABINe -> Arabinan_input in the cell. INPUT_Arabinan, no gene assigned.
- XYLANe -> Xylan_input in the cell. INPUT_Xylan, no gene assigned.
- METHOLe -> Methanol_input in the cell. INPUT_Methanol, no gene assigned.
- ETHe -> Ethanol_input in the cell. INPUT_Ethanol, no gene assigned.
- GLe -> Glycerol_input in the cell. INPUT_Glycerol, no gene assigned.
- EOLe -> Erythritol_input in the cell. INPUT_Erythritol, no gene assigned.
- AOLe -> D-Arabitol_input in the cell. INPUT_D-Arabitol, no gene assigned.
- XOLe -> Xylitol_input in the cell. INPUT_Xylitol, no gene assigned.
- GALOLe -> Galactitol_input in the cell. INPUT_Galactitol, no gene assigned.
- MNTe -> D-Mannitol_input in the cell. INPUT_D-Mannitol, no gene assigned.
- SOTe -> D-Sorbitol_input in the cell. INPUT_D-Sorbitol, no gene assigned.
- MALe -> (S)-Malate_input in the cell. INPUT_(S)-Malate, no gene assigned.
- AKGe -> 2-Oxoglutarate_input in the cell. INPUT_2-Oxoglutarate, no gene assigned.
- CITe -> Citrate_input in the cell. INPUT_Citrate, no gene assigned.
- FUMe -> Fumarate_input in the cell. INPUT_Fumarate, no gene assigned.
- ICITe -> Isocitrate_input in the cell. INPUT_Isocitrate, no gene assigned.
- OXALe -> Oxalate_input in the cell. INPUT_Oxalate, no gene assigned.
- OAe -> Oxaloacetate_input in the cell. INPUT_Oxaloacetate, no gene assigned.
- PYRe -> Pyruvate_input in the cell. INPUT_Pyruvate, no gene assigned.
- SUCCe -> Succinate_input in the cell. INPUT_Succinate, no gene assigned.
- ACe -> Acetate_input in the cell. INPUT_Acetate, no gene assigned.
- FORe -> Formate_input in the cell. INPUT_Formate, no gene assigned.
- GALNTe -> D-Galactonate_input in the cell. INPUT_D-Galactonate, no gene assigned.
- LACe -> D-Lactate_input in the cell. INPUT_D-Lactate, no gene assigned.
- LLACe -> L-Lactate_input in the cell. INPUT_L-Lactate, no gene assigned.
- TARe -> Tartrate_input in the cell. INPUT_Tartrate, no gene assigned.
- PROPe -> Propanoate_input in the cell. INPUT_Propanoate, no gene assigned.
- ALAe -> L-Alanine_input in the cell. INPUT_L-Alanine, no gene assigned.
- ARGe -> L-Arginine_input in the cell. INPUT_L-Arginine, no gene assigned.
- ASNe -> L-Asparagine_input in the cell. INPUT_L-Asparagine, no gene assigned.
- ASPe -> L-Aspartate_input in the cell. INPUT_L-Aspartate, no gene assigned.
- CYSe -> L-Cysteine_input in the cell. INPUT_L-Cysteine, no gene assigned.
- GLUe -> L-Glutamate_input in the cell. INPUT_L-Glutamate, no gene assigned.
- GLNe -> L-Glutamine_input in the cell. INPUT_L-Glutamine, no gene assigned.
- GLYe -> Glycine_input in the cell. INPUT_Glycine, no gene assigned.
- HISe -> L-Histidine_input in the cell. INPUT_L-Histidine, no gene assigned.
- ILEe -> L-Isoleucine_input in the cell. INPUT_L-Isoleucine, no gene assigned.
- LEUe -> L-Leucine_input in the cell. INPUT_L-Leucine, no gene assigned.
- LYSe -> L-Lysine_input in the cell. INPUT_L-Lysine, no gene assigned.
- METe -> L-Methionine_input in the cell. INPUT_L-Methionine, no gene assigned.
- PHEe -> L-Phenylalanine_input in the cell. INPUT_L-Phenylalanine, no gene assigned.
- PROe -> L-Proline_input in the cell. INPUT_L-Proline, no gene assigned.
- SERe -> L-Serine_input in the cell. INPUT_L-Serine, no gene assigned.
- THRe -> L-Threonine_input in the cell. INPUT_L-Threonine, no gene assigned.
- TRPe -> L-Tryptophan_input in the cell. INPUT_L-Tryptophan, no gene assigned.
- TYRe -> L-Tyrosine_input in the cell. INPUT_L-Tyrosine, no gene assigned.
- VALe -> L-Valine_input in the cell. INPUT_L-Valine, no gene assigned.
- Phenylacetate_input -> PHACALe in the cell. INPUT_Phenylacetate, no gene assigned. Closed in the default model.
- PHACALe -> PHACAL in the cell. Pcm_Phenylacetate, no gene assigned.
- ATP -> ATP_drain in the cell. DRAIN_ATP, no gene assigned. Closed in the default model.
- NADH -> NADH_drain in the cell. DRAIN_NADH, no gene assigned. Closed in the default model.
- NADPH -> NADPH_drain in the cell. DRAIN_NADPH, no gene assigned. Closed in the default model.
- ITC -> Itaconate_drain in the cell. DRAIN_Itaconate, no gene assigned. Closed in the default model.
- ATP -> metabolite_drain in the cell. PRODUCTION_metabolite, no gene assigned.
- ITP + AMP <-> ADP + IDP in the cell. AN5122.2c, no gene assigned.
- IDP + ATP <-> ITP + ADP in the cell. AN8216.2i, no gene assigned.